methionine synthesis, threonine synthesis in Arabidopsis thaliana
Subsystem of Arnold2014_WT_Cntl_Loopless_Rmax (HAHerrmann/FluxSamplingCol0Fum2), a genome-scale metabolic model of Arabidopsis thaliana. It holds 3 reactions and 4 genes.

1. H-Ser dehydrogenase, EC 1.1.1.3
   Aspartate 4-semialdehyde + H+, proton + NADPH => NADP+ + Homoserine  (chloroplast)
   Genes: 4*(AK-HSDH I AK-HSDH II)

2. H-Ser kinase, EC 2.7.1.39
   ATP + Homoserine => H+, proton + O-Phosphohomoserine + ADP  (chloroplast)
   Genes: HSK Closed in the default model.

3. H-Ser dehydrogenase, EC 1.1.1.3
   NADH + Aspartate 4-semialdehyde + H+, proton => NAD+ + Homoserine  (chloroplast)
   Genes: 4*(AK-HSDH I AK-HSDH II)